iJP815 (opencobra/cobratoolbox): Reactions with no subsystem (part 3 of 4)
Organism: an organism or community that the file does not name
881 reactions and 818 genes.

415. (S)-Lactate:ferricytochrome-c 2-oxidoreductase (IR03518)
   2 Ferricytochrome c + (S)-Lactate → Pyruvate + 2 Ferrocytochrome c + 2 H+
   Genes: PP4736

416. Potassium - proton antiport (RR09741)
   H+[e] + Potassium ⇌ Potassium[e] + H+
   Genes: PP5246

417. Potassium ABC transporter (IR08762)
   Potassium[e] + H2O + ATP → ADP + Potassium + Orthophosphate + H+
   Genes: PP4161 and PP4159

418. D-glucarate transport via proton symport, reversible (RR08624)
   D-Glucarate[e] + H+[e] ⇌ D-Glucarate + H+
   Genes: PP3600

419. GALCTNt2r (RR08720)
   H+[e] + D-Galactonate[e] ⇌ D-Galactonate + H+
   Genes: PP3600

420. D-alanine transport via proton symport (RR08702)
   D-Alanine[e] + H+[e] ⇌ D-Alanine + H+
   Genes: PP4840

421. L-Alanine racemase (RR00214)
   L-Alanine ⇌ D-Alanine
   Genes: (PP3722) or (PP5269)

422. D-alanine-D-alanine ligase (RR08885)
   2 D-Alanine + ATP ⇌ ADP + Orthophosphate + H+ + D-Alanyl-D-alanine
   Genes: (PP1339) or (PP4346)

423. UDP-N-acetylmuramoyl-L-alanyl-D-glutamyl-L-lysine:alanyl-D-alanineligase (ADP-forming) (IR02503)
   UDP-N-acetylmuramoyl-L-alanyl-D-glutamyl-L-lysine + ATP + D-Alanyl-D-alanine → ADP + Orthophosphate + UDP-N-acetylmuramoyl-L-alanyl-D-glutamyl-L-lysyl-D-alanyl-D-alanine + H+
   Genes: PP1333

424. UDP-N-acetylmuramoyl-L-alanyl-D-glutamyl-L-lysine:alanyl-D-alanineligase (ADP-forming) (IR02504)
   UDP-N-acetylmuramoyl-L-alanyl-gamma-D-glutamyl-L-lysine + ATP + D-Alanyl-D-alanine → ADP + Orthophosphate + UDPMurAc(oyl-L-Ala-D-gamma-Glu-L-Lys-D-Ala-D-Ala) + H+
   Genes: PP1333

425. Benzoate transport in via proton symport (RR09735)
   Benzoate[e] + H+[e] ⇌ Benzoate + H+
   Genes: PP3165

426. Benzoate + NADH + H+ + Oxygen >=<1,6-Dihydroxy-cis-2,4-cyclohexadiene-1-carboxylic acid + NAD+ (IR03012)
   Oxygen + Benzoate + 2 H+ + NADH → 1,6-Dihydroxy-cis-2,4-cyclohexadiene-1-carboxylic acid + NAD+
   Genes: PP3161 and PP3162

427. cis-1,2-Dihydroxycyclohexa-3,5-diene-1-carboxylate:NAD+oxidoreductase (IR00491)
   1,6-Dihydroxy-cis-2,4-cyclohexadiene-1-carboxylic acid + NAD+ → CO2 + H+ + Catechol + NADH
   Genes: PP3164

428. Catechol:oxygen 1,2-oxidoreductase(decyclizing) (IR00495)
   Oxygen + Catechol → cis,cis-Muconate
   Genes: PP3713

429. 2,5-Dihydro-5-oxofuran-2-acetate lyase (decyclizing) (RR02215)
   H+ + 2,5-Dihydro-5-oxofuran-2-acetate ⇌ cis,cis-Muconate
   Genes: PP3715

430. THRt2r (RR08841)
   H+[e] + L-Threonine[e] ⇌ H+ + L-Threonine
   Genes: PP3589

431. L-threonine ammonia-lyase (IR00642)
   L-Threonine → NH4+ + 2-Oxobutanoate
   Genes: (PP3191) or (PP4430) or (PP5149) or (PP3446)

432. CHLt2r (RR08868)
   H+[e] + Choline[e] ⇌ Choline + H+
   Genes: (PP0229) or (PP2692) or (PP3957) or (PP3628) or (PP5061) or (PP5374)

433. ALAt2r (RR08634)
   L-Alanine[e] + H+[e] ⇌ L-Alanine + H+
   Genes: PP4840

434. 6-Carboxyhexanoyl-CoA:L-alanine C-carboxyhexanoyltransferase(decarboxylating) (IR01826)
   6-Carboxyhexanoyl-CoA + L-Alanine + H+ → 8-Amino-7-oxononanoate + CO2 + CoA
   Genes: PP0363

435. S-Adenosyl-L-methionine:8-amino-7-oxononanoate aminotransferase (IR01841)
   S-Adenosyl-L-methionine + 8-Amino-7-oxononanoate → 7,8-Diaminononanoate + S-Adenosyl-4-methylthio-2-oxobutanoate
   Genes: PP4984

436. 7,8-Diaminononanoate:carbon-dioxide cyclo-ligase (IR01805)
   7,8-Diaminononanoate + CO2 + ATP → ADP + Dethiobiotin + Orthophosphate + 3 H+
   Genes: PP0366

437. Dethiobiotin:sulfur sulfurtransferase (IR00700)
   Sulfur + Dethiobiotin → Biotin + 2 H+
   Genes: PP0362

438. Biotin:CoA ligase (AMP-forming) (IR00696)
   Biotin + H+ + ATP → Biotinyl-5'-AMP + Pyrophosphate
   Genes: PP0437

439. Beta-alanine reversible transport via proton symport (RR09743)
   H+[e] + beta-Alanine[e] ⇌ beta-Alanine + H+
   Genes: PP4840

440. (R)-Pantoate:beta-alanine ligase (AMP-forming) (IR01409)
   beta-Alanine + ATP + (R)-Pantoate → Pyrophosphate + AMP + H+ + Pantothenate
   Genes: PP4700

441. ATP:pantothenate 4'-phosphotransferase (IR03881)
   ATP + Pantothenate → ADP + D-4'-Phosphopantothenate + H+

442. SERt2r (RR08834)
   H+[e] + L-Serine[e] ⇌ L-Serine + H+
   Genes: PP3589

443. Phosphatidylserine synthase (Ecoli) (RR08952)
   CDPdiacylglycerol (E coli) ** + 50 L-Serine ⇌ phosphatidylserine (Ecoli) ** + 50 CMP + 50 H+
   Genes: (PP4677) or (PP3664)

444. Phosphatidylserine decarboxylase (Ecoli) (IR08951)
   phosphatidylserine (Ecoli) ** + 50 H+ → Phosphatidylethanolamine (Ecoli) ** + 50 CO2
   Genes: PP4908

445. ethanolamine phosphotransferase (IR08937)
   Phosphatidylethanolamine (Ecoli) ** + 50 CMP + 50 H+ → 50 CDPethanolamine + 1,2-Diacylglycerol (E.coli) **

446. DAGK EC (IR08975)
   50 ATP + 1,2-Diacylglycerol (E.coli) ** → 50 ADP + phosphatidate (E.coli) ** + 50 H+
   Genes: (PP2973) or (PP1636)

447. L-Serine hydro-lyase (deaminating) (IR00328)
   L-Serine → H2O + 2-Aminoacrylate
   Genes: (PP0987) or (PP3144) or (PP0297)

448. L-serine ammonia-lyase (IR03538)
   L-Serine → Pyruvate + NH4+
   Genes: (PP0987) or (PP3144) or (PP3191) or (PP4430) or (PP5149) or (PP0297) or (PP3446)

449. Malate transport via proton symport (2 H) (IR08711)
   (S)-Malate[e] + 2 H+[e] → (S)-Malate + 2 H+
   Genes: (PP2255) or (PP2056) or (PP1188)

450. cytosine transport in via proton symport (IR08699)
   H+[e] + Cytosine[e] → Cytosine + H+
   Genes: PP3187

451. Cytosine aminohydrolase (IR00623)
   H2O + Cytosine + H+ → Uracil + NH4+
   Genes: (PP1100) or (PP3189)

452. Fumarate transport via proton symport (2 H) (IR08710)
   2 H+[e] + Fumarate[e] → Fumarate + 2 H+
   Genes: (PP2255) or (PP2056) or (PP1188)

453. SUCCt2 2 (IR08712)
   2 H+[e] + Succinate[e] → Succinate + 2 H+
   Genes: (PP2255) or (PP2056) or (PP1188)

454. 2-Dehydro-D-gluconate transport via proton symport (IR09593)
   2-Dehydro-D-gluconate[e] + H+[e] → 2-Dehydro-D-gluconate + H+
   Genes: PP3377

455. 2-keto-gluconokinase (IR09308)
   2-Dehydro-D-gluconate + ATP → ADP + 6-Phospho-2-dehydro-D-gluconate + H+
   Genes: PP3378

456. 2-Keto-gluconate-6-phosphate hydrogenase (IR09309)
   NADPH + 6-Phospho-2-dehydro-D-gluconate + H+ → 6-Phospho-D-gluconate + NADP+
   Genes: (PP3376) or (PP1261)

457. 6-Phospho-D-gluconate:NADP+ 2-oxidoreductase (decarboxylating) (IR03690)
   6-Phospho-D-gluconate + NADP+ → CO2 + NADPH + D-Ribulose 5-phosphate
   Genes: PP4043

458. 6-Phospho-D-gluconate hydro-lyase (IR01115)
   6-Phospho-D-gluconate → H2O + 2-Dehydro-3-deoxy-6-phospho-D-gluconate
   Genes: PP1010

459. D-gluconate transport via proton symport, reversible (IR08758)
   D-Gluconic acid[e] + H+[e] → D-Gluconic acid + H+
   Genes: (PP3417) or (PP0652)

460. D-Gluconate:(acceptor) 2-oxidoreductase (IR00966)
   FAD + D-Gluconic acid → 2-Dehydro-D-gluconate + FADH2
   Genes: PP3382 and PP3384 and PP3383

461. ATP:D-Gluconate 6-phosphotransferase (IR00962)
   D-Gluconic acid + ATP → ADP + 6-Phospho-D-gluconate + H+
   Genes: PP3416

462. sodium proton antiporter (H:NA is 1.5) (IR08799)
   3 H+[e] + 2 Sodium → 2 Sodium[e] + 3 H+
   Genes: PP4031

463. Acetate transport via sodium symport (IR09739)
   Acetate[e] + Sodium[e] → Acetate + Sodium
   Genes: (PP1743) or (PP2797)

464. PROt4 (IR08831)
   Sodium[e] + L-Proline[e] → L-Proline + Sodium
   Genes: PP4946

465. Glycolate transport via sodium symport (IR09740)
   Glycolate[e] + Sodium[e] → Glycolate + Sodium
   Genes: (PP1743) or (PP2797)

466. L-glutamate transport via proton symport (2H) (IR09737)
   2 H+[e] + L-Glutamate[e] → L-Glutamate + 2 H+
   Genes: PP0137

467. NAt3 2 (IR08798)
   2 H+[e] + Sodium → Sodium[e] + 2 H+
   Genes: (PP1132) or (PP3958)

468. Aspartate transport via proton symport (2 H) (IR08709)
   2 H+[e] + L-Aspartate[e] → L-Aspartate + 2 H+
   Genes: PP0137

469. L-Aspartic acid:oxygen oxidoreductase (deaminating) (IR00193)
   H2O + Oxygen + L-Aspartate → Oxaloacetate + NH4+ + H2O2
   Genes: PP1426

470. L-Aspartate + Oxygen >=< Iminoaspartate + H2O2 (IR00246)
   Oxygen + L-Aspartate → Iminoaspartate + H2O2
   Genes: PP1426

471. L-Aspartate 1-carboxy-lyase (IR00254)
   L-Aspartate + H+ → CO2 + beta-Alanine

472. L-Aspartate ammonia-lyase (IR00255)
   L-Aspartate → NH4+ + Fumarate
   Genes: PP5338

473. ATP:L-aspartate 4-phosphotransferase (IR00245)
   L-Aspartate + ATP → ADP + 4-Phospho-L-aspartate
   Genes: PP4473

474. L-Aspartate-4-semialdehyde:NADP+ oxidoreductase (phosphorylating) (RR03822)
   L-Aspartate 4-semialdehyde + Orthophosphate + NADP+ ⇌ 4-Phospho-L-aspartate + NADPH + H+
   Genes: (PP1992) or (PP1989)

475. Carbamoyl-phosphate:L-aspartate carbamoyltransferase (IR03648)
   Carbamoyl phosphate + L-Aspartate → Orthophosphate + N-Carbamoyl-L-aspartate + H+
   Genes: PP4998

476. (S)-Dihydroorotate amidohydrolase (RR01103)
   H2O + (S)-Dihydroorotate ⇌ N-Carbamoyl-L-aspartate + H+
   Genes: (PP1086) or (PP4999)

477. L-Aspartate:L-glutamine amido-ligase (AMP-forming) (IR00318)
   H2O + L-Aspartate + L-Glutamine + ATP → L-Asparagine + L-Glutamate + Pyrophosphate + AMP + H+
   Genes: PP1750

478. L-Asparagine amidohydrolase (IR00250)
   L-Asparagine + H2O → NH4+ + L-Aspartate
   Genes: (PP2453) or (PP0495) or (PP1160)

479. riboflavin synthase (IR04298)
   3,4-dihydroxy-2-butanone 4-phosphate + 4-(1-D-Ribitylamino)-5-amino-2,6-dihydroxypyrimidine → 2 H2O + Orthophosphate + 6,7-Dimethyl-8-(1-D-ribityl)lumazine
   Genes: PP0517

480. 6,7-Dimethyl-8-(1-D-ribityl)lumazine:6,7-dimethyl-8-(1-D-ribityl)lumazine 2,3-butanediyltransferase (IR00048)
   2 6,7-Dimethyl-8-(1-D-ribityl)lumazine → Riboflavin + 4-(1-D-Ribitylamino)-5-amino-2,6-dihydroxypyrimidine
   Genes: (PP2916 and PP0517) or (PP0515 and PP0517)

481. ATP:riboflavin 5'-phosphotransferase (IR00293)
   Riboflavin + ATP → FMN + ADP + H+
   Genes: PP0602

482. ATP:FMN adenylyltransferase (IR00114)
   FMN + H+ + ATP → FAD + Pyrophosphate
   Genes: PP0602

483. 5,10-Methylenetetrahydrofolate:NADP+ oxidoreductase (RR00771)
   5,10-Methylenetetrahydrofolate + NADP+ ⇌ NADPH + 5,10-Methenyltetrahydrofolate + H+
   Genes: (PP2265) or (PP1945)

484. S-Aminomethyldihydrolipoylprotein:(6S)-tetrahydrofolateaminomethyltransferase (ammonia-forming) (R) (IR08208)
   H2O + 5,10-Methenyltetrahydrofolate + H+ → 5-Formyltetrahydrofolate
   Genes: (PP5194) or (PP0986)

485. 5,10-Methenyltetrahydrofolate 5-hydrolase(decyclizing) (IR00902)
   H2O + 5,10-Methenyltetrahydrofolate → 10-Formyltetrahydrofolate
   Genes: (PP2265) or (PP1945)

486. 10-Formyltetrahydrofolate amidohydrolase (IR00597)
   10-Formyltetrahydrofolate + H2O → Tetrahydrofolate + Formate + H+
   Genes: (PP1943) or (PP0327) or (PP1367)

487. 5-Methyltetrahydrofolate:NADP+ oxidoreductase (IR05151)
   5,10-Methylenetetrahydrofolate + H+ + NADH → 5-Methyltetrahydrofolate + NAD+
   Genes: PP4977

488. 5,10-Methylenetetrahydrofolate:3-methyl-2-oxobutanoatehydroxymethyltransferase (IR00776)
   H2O + 5,10-Methylenetetrahydrofolate + 3-Methyl-2-oxobutanoate → Tetrahydrofolate + 2-Dehydropantoate
   Genes: PP4699

489. (R)-Pantoate:NADP+ 2-oxidoreductase (RR01408)
   NADP+ + (R)-Pantoate ⇌ NADPH + H+ + 2-Dehydropantoate
   Genes: (PP1351) or (PP4678) or (PP2998) or (PP2325)

490. 5,10-Methylenetetrahydrofolate:dUMP C-methyltransferase (IR01158)
   dUMP + 5,10-Methylenetetrahydrofolate → Dihydrofolate + dTMP
   Genes: PP5141

491. ATP:dTMP phosphotransferase (RR01151)
   dTMP + ATP ⇌ ADP + dTDP

492. ATP:nucleoside-diphosphate phosphatransferase (RR01150)
   dTDP + ATP ⇌ ADP + dTTP
   Genes: PP0849

493. dTTP:alpha-D-glucose-1-phosphate thymidylyltransferase (RR01292)
   D-Glucose 1-phosphate + dTTP + H+ ⇌ Pyrophosphate + dTDPglucose
   Genes: PP1783

494. dTDPglucose 4-epimerase (RR01720)
   dTDPglucose + 2 H+ ⇌ dTDPgalactose
   Genes: (PP3129) or (PP0501)

495. dTDPglucose >=< 4,6-Dideoxy-4-oxo-dTDP-D-glucose + H2O (IR03486)
   dTDPglucose → H2O + 4,6-Dideoxy-4-oxo-dTDP-D-glucose
   Genes: PP1785

496. 4,6-Dideoxy-4-oxo-dTDP-D-glucose >=<dTDP-4-dehydro-6-deoxy-L-mannose (RR03487)
   4,6-Dideoxy-4-oxo-dTDP-D-glucose ⇌ dTDP-4-dehydro-6-deoxy-L-mannose
   Genes: (PP0265) or (PP1782)

497. dTDP-4-dehydro-6-deoxy-D-glucose 3,5-epimerase (RR01605)
   4,6-Dideoxy-4-oxo-dTDP-D-glucose + H+ ⇌ GDP-4-dehydro-6-deoxy-L-mannose
   Genes: (PP0265) or (PP1782)

498. dTDP-6-deoxy-L-mannose:NADP+ 4-oxidoreductase (R) (IR08488)
   GDP-4-dehydro-6-deoxy-L-mannose + NADPH + H+ → NADP+ + GDP-6-deoxy-L-mannose
   Genes: PP1784

499. Thymidylate 5'-phosphohydrolase (IR03716)
   H2O + dTMP → Thymidine + Orthophosphate
   Genes: (PP1414) or (PP1620) or (PP2531)

500. 5-Aminopentanoate:2-oxoglutarate aminotransferase (IR01266)
   2-Oxoglutarate + 5-Aminopentanoate → L-Glutamate + 5-Oxopentanoate
   Genes: PP0214

501. Glutarate-semialdehyde:NAD+ oxidoreductase (IR01347)
   H2O + 5-Oxopentanoate + NAD+ → Glutarate + 2 H+ + NADH
   Genes: PP0213

502. Glutarate:CoA ligase (ADP-forming) (IR01348)
   Glutarate + ATP + CoA → ADP + Orthophosphate + Glutaryl-CoA

503. Glutaryl-CoA:dihydrolipoamide S-succinyltransferase (RR01489)
   Dihydrolipoamide + Glutaryl-CoA + H+ ⇌ S-Glutaryldihydrolipoamide + CoA
   Genes: PP4188

504. Glutaryl-CoA:(acceptor) 2,3-oxidoreductase (decarboxylating) (IR01420)
   FAD + Glutaryl-CoA + H+ → CO2 + Crotonoyl-CoA + FADH2
   Genes: PP0158

505. (S)-3-Hydroxybutanoyl-CoA hydro-lyase (RR03886)
   (S)-3-Hydroxybutanoyl-CoA ⇌ H2O + Crotonoyl-CoA
   Genes: (PP2136) or (PP3283) or (PP3491) or (PP2217) or (PP4066) or (PP1412) or (PP1845) or (PP4030)

506. Butanoyl-CoA:NAD+ trans-2-oxidoreductase (RR00733)
   Butanoyl-CoA + NAD+ ⇌ Crotonoyl-CoA + H+ + NADH
   Genes: PP4948

507. L-erythro-4-Hydroxyglutamate:2-oxoglutarate aminotransferase (IR04173)
   L-erythro-4-Hydroxyglutamate + 2-Oxoglutarate + H+ → D-4-Hydroxy-2-oxoglutarate + L-Glutamate
   Genes: (PP3721) or (PP0858) or (PP4692) or (PP1872)

508. D-Lysine:2-oxoglutarate aminotransferase (IR09746)
   2-Oxoglutarate + D-Lysine → 6-Amino-2-oxohexanoate + D-Glutamate

509. 6-Amino-2-oxohexanoate >=< delta1-Piperideine-2-carboxylate + H2O (RR02327)
   6-Amino-2-oxohexanoate ⇌ H2O + delta1-Piperideine-2-carboxylate

510. L-Pipecolate:NAD+ 2-oxidoreductase (R) (IR05590)
   H+ + delta1-Piperideine-2-carboxylate + NADH → L-Pipecolate + NAD+
   Genes: PP3591

511. L-Pipecolate:oxygen 1,6-oxidoreductase (IR01215)
   Oxygen + L-Pipecolate → 2,3,4,5-Tetrahydropyridine-2-carboxylate + H2O2
   Genes: PP5257

512. 2,3,4,5-Tetrahydropyridine-2-carboxylate + H2O >=<L-2-Aminoadipate 6-semialdehyde (RR01284)
   2,3,4,5-Tetrahydropyridine-2-carboxylate + H2O ⇌ L-2-Aminoadipate 6-semialdehyde

513. L-2-Aminoadipate-6-semialdehyde:NAD+ 6-oxidoreductase (IR01758)
   H2O + L-2-Aminoadipate 6-semialdehyde + NAD+ → H+ + L-2-Aminoadipate + NADH
   Genes: PP5258

514. L-2-Aminoadipate:2-oxoglutarate aminotransferase (IR01087)
   2-Oxoglutarate + H+ + L-2-Aminoadipate → L-Glutamate + 2-Oxoadipate

515. 2-Oxoadipate:lipoamde 2-oxidoreductase(decarboxylating andacceptor-succinylating) (IR03796)
   2-Oxoadipate + CoA + NAD+ → CO2 + Glutaryl-CoA + 2 H+ + NADH
   Genes: PP4189

516. 2-Oxoadipate:lipoamde 2-oxidoreductase(decarboxylating andacceptor-succinylating) (IR01088)
   Lipoamide + 2-Oxoadipate → CO2 + S-Glutaryldihydrolipoamide
   Genes: PP4189

517. Taurine, 2-oxoglutarate:O2 oxidoreductase (sulfite-forming) (IR02774)
   Oxygen + Taurine + 2-Oxoglutarate → Sulfite + CO2 + Succinate + H+ + Aminoacetaldehyde
   Genes: (PP0169) or (PP0230)

518. Hydrogen-sulfide:NADP+ oxidoreductase (RR00529)
   3 H2O + 3 NADP+ + Hydrogen sulfide ⇌ Sulfite + 3 NADPH + 5 H+
   Genes: PP0860 and PP2371

519. 3-Sulfino-L-alanine:2-oxoglutarate aminotransferase (IR01516)
   3-Sulfino-L-alanine + 2-Oxoglutarate + 2 H+ → 3-Sulfinylpyruvate + Glutamate
   Genes: (PP3721) or (PP0858) or (PP4692) or (PP1872)

520. (5-Glutamyl)-peptide:amino-acid 5-glutamyltransferase (IR02225)
   Glutamate + 3-Cyano-L-alanine → H2O + CO2 + gamma-Glutamyl-beta-aminopropiononitrile
   Genes: (PP4659) or (PP3535)

521. Adenosyl cobyrinate hexaamide + 1-Aminopropan-2-ol >=<Adenosyl cobinamide (IR02690)
   Adenosyl cobyrinate hexaamide + (R)-1-Aminopropan-2-ol → H2O + Adenosyl cobinamide + H+
   Genes: PP1675

522. Adenosylcobyric acid:(R)-1-aminopropan-2-yl phosphate ligase (IR03493)
   D-1-Aminopropan-2-ol O-phosphate + Adenosyl cobyrinate hexaamide + ATP → ADP + Orthophosphate + Adenosyl cobinamide phosphate + 5 H+
   Genes: PP1675

523. 1-(5'-Phosphoribosyl)-5-amino-4-imidazolecarboxamide +L-Glutamate + D-erythro-1-(Imidazol-4-yl)glycerol 3-phosphate >=< N-(5'-Phospho-D-1'-ribulosylformimino)-5-amino-1-(5''-phospho-D-ribosyl)-4-imidazolecarboxamide + L-Glutamine (R) (IR06875)
   N-(5'-Phospho-D-1'-ribulosylformimino)-5-amino-1-(5''-phospho-D-ribosyl)-4-imidazolecarboxamide + L-Glutamine → L-Glutamate + 1-(5'-Phosphoribosyl)-5-amino-4-imidazolecarboxamide + H+ + D-erythro-1-(Imidazol-4-yl)glycerol 3-phosphate
   Genes: PP0290 and PP0293

524. D-erythro-1-(Imidazol-4-yl)glycerol 3-phosphate hydro-lyase (IR01996)
   D-erythro-1-(Imidazol-4-yl)glycerol 3-phosphate → H2O + 3-(Imidazol-4-yl)-2-oxopropyl phosphate
   Genes: PP0289

525. Carbon-dioxide:L-glutamine amido-ligase (ADP-forming,carbamate-phosphorylating) (IR00316)
   HCO3 + H2O + L-Glutamine + 2 ATP → L-Glutamate + 2 ADP + Carbamoyl phosphate + Orthophosphate + 2 H+
   Genes: PP4724 and PP4723

526. UTP:ammonia ligase(ADP-forming) (IR00314)
   H2O + UTP + L-Glutamine + ATP → L-Glutamate + ADP + CTP + Orthophosphate + 2 H+
   Genes: PP1610

527. CTP aminohydrolase (IR00309)
   H2O + CTP + H+ → UTP + NH4+
   Genes: PP1100

528. ATP:nucleoside-diphosphate phosphatransferase (RR00109)
   UDP + ATP ⇌ ADP + UTP
   Genes: PP0849

529. UTP:alpha-D-glucose-1-phosphate uridylyltransferase (RR00146)
   D-Glucose 1-phosphate + UTP + H+ ⇌ Pyrophosphate + UDPglucose
   Genes: PP3821

530. UDPglucose 4-epimerase (RR00147)
   UDPglucose ⇌ UDP-D-galactose
   Genes: (PP3129) or (PP0501)

531. UDPglucose:NAD+ oxidoreductase (IR00144)
   H2O + UDPglucose + 2 NAD+ → UDPglucuronate + 3 H+ + 2 NADH
   Genes: PP2926

532. L-Glutamine amidohydrolase (IR00122)
   H2O + L-Glutamine → L-Glutamate + NH4+
   Genes: PP2453

533. Hydrogenobyrinate + 2 L-Glutamine + 2 ATP + 2 H2O >=<Hydrogenobyrinate a,c diamide + 2 Orthophosphate + 2 L-Glutamate +2 ADP (IR02688)
   2 H2O + Hydrogenobyrinate + 2 L-Glutamine + 2 ATP → Hydrogenobyrinate a,c diamide + 2 L-Glutamate + 2 ADP + 2 Orthophosphate + 2 H+
   Genes: PP1673

534. Hydrogenobyrinate a,c diamide + Cobalt + ATP >=<Cob(II)yrinate a,c diamide + Orthophosphate + ADP (IR02691)
   Hydrogenobyrinate a,c diamide + H2O + Cobalt + ATP → ADP + Cob(II)yrinate a,c diamide + Orthophosphate
   Genes: PP3507

535. Nicotinate-nucleotide:dimethylbenzimidazolephospho-D-ribosyltransferase (IR02308)
   Nicotinate D-ribonucleotide + Dimethylbenzimidazole → H+ + Nicotinate + N1-(5-Phospho-alpha-D-ribosyl)-5,6-dimethylbenzimidazole
   Genes: PP1679

536. D-Glyceraldehyde:NAD+ oxidoreductase (IR00973)
   H2O + D-Glyceraldehyde + NAD+ → D-Glycerate + 2 H+ + NADH
   Genes: (PP5278) or (PP2589) or (PP2680) or (PP5258) or (PP3463) or (PP0545) or (PP2694)

537. D-Glycerate:NADP+ 2-oxidoreductase (RR03641)
   D-Glycerate + NAD+ ⇌ H+ + Hydroxypyruvate + NADH
   Genes: (PP4300) or (PP0762)

538. Hydroxypyruvate ketol-isomerase (IR03645)
   Hydroxypyruvate → 2-Hydroxy-3-oxopropanoate
   Genes: PP4298

539. ATP:(R)-glycerate 3-phosphotransferase (IR03677)
   D-Glycerate + ATP → ADP + 3-Phospho-D-glycerate + H+
   Genes: PP3178

540. 2-Phospho-D-glycerate 2,3-phosphomutase (RR03681)
   2-Phospho-D-glycerate ⇌ 3-Phospho-D-glycerate
   Genes: (PP1777) or (PP3578) or (PP5056) or (PP5288)

541. 3-Phospho-D-glycerate:NAD+ 2-oxidoreductase (RR03676)
   3-Phospho-D-glycerate + NAD+ ⇌ H+ + 3-Phosphonooxypyruvate + NADH
   Genes: (PP5155) or (PP2533)

542. G3PD5 (IR04362)
   sn-Glycerol 3-phosphate + Ubiquinone-8 → Ubiquinol-8 + Dihydroxyacetone phosphate
   Genes: PP1073

543. sn-Glycerol-3-phosphate:(acceptor) 2-oxidoreductase (IR00523)
   FAD + sn-Glycerol 3-phosphate → Dihydroxyacetone phosphate + FADH2
   Genes: PP1073

544. Phosphatidic acid synthase (Ecoli) - mod (IR10114)
   7 cis-9-hexadecenoyl-acp + 50 sn-Glycerol 3-phosphate + 5 cis-7-tetradecenoyl-acp + 50 cis-11-octadecenoyl-acp + 36 Palmitoyl-ACP (n-C16:0ACP) + 2 Myristoyl-ACP (n-C14:0ACP) → phosphatidate (E.coli) ** + 100 acyl carrier protein

545. ATP:CMP phosphotransferase (RR00268)
   CMP + ATP ⇌ ADP + CDP
   Genes: PP1771

546. RNDR3 (IR04343)
   CDP + Reduced thioredoxin → dCDP + H2O + Oxidized thioredoxin
   Genes: PP1179 and PP1177

547. ATP:CMP phosphotransferase (RR00910)
   dCMP + ATP ⇌ ADP + dCDP
   Genes: PP1771

548. ATP:nucleoside-diphosphate phosphatransferase (RR01290)
   dCDP + ATP ⇌ ADP + dCTP
   Genes: PP0849

549. dCTP aminohydrolase (IR01289)
   dCTP + H2O + H+ → dUTP + NH4+
   Genes: PP1100

550. ATP:nucleoside-diphosphate phosphatransferase (RR01295)
   dUDP + ATP ⇌ ADP + dUTP
   Genes: PP0849

551. dUTP nucleotidohydrolase (IR01157)
   H2O + dUTP → Pyrophosphate + dUMP + H+
   Genes: PP5286

552. ATP:dTMP phosphotransferase (RR01155)
   dUMP + ATP ⇌ ADP + dUDP
   Genes: PP1593

553. dUMP + H2O >=< Deoxyuridine + Orthophosphate (IR01159)
   H2O + dUMP → Orthophosphate + Deoxyuridine
   Genes: (PP1414) or (PP1620) or (PP2531)

554. TRDR (IR04369)
   NADPH + H+ + Oxidized thioredoxin → NADP+ + Reduced thioredoxin
   Genes: PP0786

555. RNDR1 (IR04340)
   ADP + Reduced thioredoxin → H2O + dADP + Oxidized thioredoxin
   Genes: PP1179 and PP1177

556. ATP:AMP phosphotransferase (RR03698)
   dAMP + ATP ⇌ ADP + dADP
   Genes: PP1506

557. phosphoadenylyl-sulfate reductase (thioredoxin) (IR04302)
   3'-Phosphoadenylyl sulfate + Reduced thioredoxin → Adenosine 3',5'-bisphosphate + Sulfite + 2 H+ + Oxidized thioredoxin
   Genes: PP2328

558. Adenosine 3',5'-bisphosphate 3'(2')-phosphohydrolase (IR03510)
   Adenosine 3',5'-bisphosphate + H2O → Orthophosphate + AMP

559. RNDR4 (IR04342)
   UDP + Reduced thioredoxin → H2O + dUDP + Oxidized thioredoxin
   Genes: PP1179 and PP1177

560. RNDR2 (IR04341)
   GDP + Reduced thioredoxin → H2O + dGDP + Oxidized thioredoxin
   Genes: PP1179 and PP1177

561. ATP:(d)GMP phosphotransferase (RR01147)
   ATP + dGMP ⇌ ADP + dGDP
   Genes: PP5296

562. dodecanoyl-[acyl-carrier-protein]:malonyl-[acyl-carrier-protein] C-acyltransferase (decarboxylating) (IR04318)
   Malonyl-[acyl-carrier protein] + NADPH + Dodecanoyl-ACP (n-C12:0ACP) + 2 H+ → CO2 + R-3-hydroxy-myristoyl-ACP + NADP+ + acyl carrier protein
   Genes: (PP1916) or (PP4545) or (PP2795) or (PP3553) or (PP3303) or (PP4379) or (PP4175)

563. (3R)-3-Hydroxymyristoyl-[acyl-carrier-protein] hydro-lyase (IR09651)
   R-3-hydroxy-myristoyl-ACP → H2O + Tetradecenoyl-ACP (n-C14:1ACP)
   Genes: (PP2795) or (PP3553)

564. Myristoyl-[acyl-carrier protein] synthase (IR09644)
   Tetradecenoyl-ACP (n-C14:1ACP) + H+ + NADH → Myristoyl-ACP (n-C14:0ACP) + NAD+
   Genes: (PP2795) or (PP3553)

565. Tetradecanoyl-[acyl-carrier-protein]:malonyl-[acyl-carrier-protein]  C-acyltransferase (IR09680)
   Malonyl-[acyl-carrier protein] + H+ + Myristoyl-ACP (n-C14:0ACP) → 3-Oxohexadecanoyl-[acyl-carrier protein] + CO2 + acyl carrier protein
   Genes: (PP1916) or (PP4545) or (PP2795) or (PP3553) or (PP3303) or (PP4379) or (PP4175)

566. (3R)-3-Hydroxyhexadecanoyl-[acyl-carrier-protein]:NADP+ oxidoreductase (IR09681)
   3-Oxohexadecanoyl-[acyl-carrier protein] + NADPH + H+ → R-3-hydroxy-hexadecanoyl-ACP + NADP+
   Genes: (PP1914) or (PP2795) or (PP0581) or (PP2540) or (PP3553) or (PP2783)

567. (3R)-3-Hydroxyhexadecanoyl-[acyl-carrier-protein] hydro-lyase (IR09682)
   R-3-hydroxy-hexadecanoyl-ACP → H2O + Hexadecenoyl-ACP (n-C16:1ACP)
   Genes: (PP2795) or (PP3553)

568. Palmitoyl-[acyl-carrier protein] synthase (IR09683)
   Hexadecenoyl-ACP (n-C16:1ACP) + H+ + NADH → Palmitoyl-ACP (n-C16:0ACP) + NAD+
   Genes: (PP2795) or (PP3553)

569. Hexadecanoyl-[acyl-carrier-protein]:malonyl-[acyl-carrier-protein]  C-acyltransferase (IR09684)
   Malonyl-[acyl-carrier protein] + Palmitoyl-ACP (n-C16:0ACP) + H+ → CO2 + acyl carrier protein + 3-Oxooctadecanoyl-[acyl-carrier protein]
   Genes: (PP1916) or (PP4545) or (PP2795) or (PP3553) or (PP3303) or (PP4379) or (PP4175)

570. (3R)-3-Hydroxyhexadecanoyl-[acyl-carrier-protein]:NADP+ oxidoreductase (IR09685)
   NADPH + H+ + 3-Oxooctadecanoyl-[acyl-carrier protein] → NADP+ + R-3-hydroxy-octadecanoyl-ACP
   Genes: (PP1914) or (PP2795) or (PP0581) or (PP2540) or (PP3553) or (PP2783)

571. (3R)-3-Hydroxyoctadecanoyl-[acyl-carrier-protein] hydro-lyase (IR09686)
   R-3-hydroxy-octadecanoyl-ACP → H2O + Octadecenoyl-ACP (n-C18:1ACP)
   Genes: (PP2795) or (PP3553)

572. Octadecanoyl-[acyl-carrier protein] synthase (IR09687)
   H+ + Octadecenoyl-ACP (n-C18:1ACP) + NADH → Octadecanoyl-ACP + NAD+
   Genes: (PP2795) or (PP3553)

573. (3R)-3-Hydroxydecanoyl-[acyl-carrier-protein]-3,4-hydro-lyase (IR09688)
   (R)-3-Hydroxydecanoyl-[acyl-carrier protein] → H2O + cis-3-Decenoyl-[acyl-carrier protein]
   Genes: (PP2795) or (PP3553)

574. cis-3-Decenoyl-[acyl-carrier protein]:malonyl-[acyl-carrier-protein] C-acyltransferase (IR09689)
   Malonyl-[acyl-carrier protein] + cis-3-Decenoyl-[acyl-carrier protein] + H+ → cis-3-oxo-dodec-5-enoyl-ACP + CO2 + acyl carrier protein
   Genes: (PP1916) or (PP4545) or (PP2795) or (PP3553) or (PP3303) or (PP4379) or (PP4175)

575. (3R)-3-Hydroxy-cis-dodec-5-enoyl-[acyl-carrier-protein]:NADP+ oxidoreductase (IR09690)
   cis-3-oxo-dodec-5-enoyl-ACP + NADPH + H+ → R-3-hydroxy-(5Z)-dodecenoyl-ACP + NADP+
   Genes: (PP1914) or (PP2795) or (PP0581) or (PP2540) or (PP3553) or (PP2783)

576. (3R)-3-Hydroxy-cis-dodec-5-enoyl-[acyl-carrier-protein] hydro-lyase (IR09691)
   R-3-hydroxy-(5Z)-dodecenoyl-ACP → trans,cis-Dodec-2,5-dienoyl-acp + H2O
   Genes: (PP2795) or (PP3553)

577. trans,cis-Dodec-2,5-dienoyl-acp 2-reductase (IR09692)
   trans,cis-Dodec-2,5-dienoyl-acp + H+ + NADH → cis-5-dodecenoyl-acp + NAD+
   Genes: (PP2795) or (PP3553)

578. cis-5-dodecenoyl-[acyl-carrier protein]:malonyl-[acyl-carrier-protein] C-acyltransferase (IR09693)
   Malonyl-[acyl-carrier protein] + cis-5-dodecenoyl-acp + H+ → cis-3-oxo-tetradec-7-enoyl-ACP + CO2 + acyl carrier protein
   Genes: (PP1916) or (PP4545) or (PP2795) or (PP3553) or (PP3303) or (PP4379) or (PP4175)

579. (3R)-3-Hydroxy-cis-tetradec-7-enoyl-[acyl-carrier-protein]:NADP+ oxidoreductase (IR09694)
   cis-3-oxo-tetradec-7-enoyl-ACP + NADPH + H+ → R-3-hydroxy-(7Z)-tetradecenoyl-ACP + NADP+
   Genes: (PP1914) or (PP2795) or (PP0581) or (PP2540) or (PP3553) or (PP2783)

580. (3R)-3-Hydroxy-cis-tetradec-7-enoyl-[acyl-carrier-protein] hydro-lyase (IR09695)
   R-3-hydroxy-(7Z)-tetradecenoyl-ACP → H2O + trans,cis-tetradec-2,7-dienoyl-acp
   Genes: (PP2795) or (PP3553)

581. trans,cis-tetradec-2,7-dienoyl-acp 2-reductase (IR09696)
   trans,cis-tetradec-2,7-dienoyl-acp + H+ + NADH → cis-7-tetradecenoyl-acp + NAD+
   Genes: (PP2795) or (PP3553)

582. cis-7-tetradecenoyl-[acyl-carrier protein]:malonyl-[acyl-carrier-protein] C-acyltransferase (IR09697)
   cis-7-tetradecenoyl-acp + Malonyl-[acyl-carrier protein] → CO2 + acyl carrier protein + H+ + cis-3-oxo-hexadec-9-enoyl-ACP
   Genes: (PP1916) or (PP4545) or (PP2795) or (PP3553) or (PP3303) or (PP4379) or (PP4175)

583. (3R)-3-Hydroxy-cis-hexadec-9-enoyl-[acyl-carrier-protein]:NADP+ oxidoreductase (IR09698)
   NADPH + H+ + cis-3-oxo-hexadec-9-enoyl-ACP → R-3-hydroxy-(9Z)-hexadecenoyl-ACP + NADP+
   Genes: (PP1914) or (PP2795) or (PP0581) or (PP2540) or (PP3553) or (PP2783)

584. (3R)-3-Hydroxy-cis-hexadec-9-enoyl-[acyl-carrier-protein] hydro-lyase (IR09699)
   R-3-hydroxy-(9Z)-hexadecenoyl-ACP → trans,cis-hexadec-2,9-dienoyl-acp + H2O
   Genes: (PP2795) or (PP3553)

585. trans,cis-hexadec-2,9-dienoyl-acp 2-reductase (IR09700)
   trans,cis-hexadec-2,9-dienoyl-acp + H+ + NADH → cis-9-hexadecenoyl-acp + NAD+
   Genes: (PP2795) or (PP3553)

586. cis-9-hexadecenoyl-[acyl-carrier protein]:malonyl-[acyl-carrier-protein] C-acyltransferase (IR09701)
   cis-9-hexadecenoyl-acp + Malonyl-[acyl-carrier protein] + H+ → CO2 + acyl carrier protein + cis-3-oxo-oxadec-11-enoyl-ACP
   Genes: (PP1916) or (PP4545) or (PP2795) or (PP3553) or (PP3303) or (PP4379) or (PP4175)

587. (3R)-3-Hydroxy-cis-octadec-11-enoyl-[acyl-carrier-protein]:NADP+ oxidoreductase (IR09702)
   NADPH + H+ + cis-3-oxo-oxadec-11-enoyl-ACP → R-3-hydroxy-(11Z)-octadecenoyl-ACP + NADP+
   Genes: (PP1914) or (PP2795) or (PP0581) or (PP2540) or (PP3553) or (PP2783)

588. (3R)-3-Hydroxy-cis-octadec-11-enoyl-[acyl-carrier-protein] hydro-lyase (IR09703)
   R-3-hydroxy-(11Z)-octadecenoyl-ACP → H2O + trans,cis-octadec-2,11-dienoyl-acp
   Genes: (PP2795) or (PP3553)

589. trans,cis-octadec-2,11-dienoyl-acp 2-reductase (IR09704)
   trans,cis-octadec-2,11-dienoyl-acp + H+ + NADH → cis-11-octadecenoyl-acp + NAD+
   Genes: (PP2795) or (PP3553)

590. (3R)-3-Hydroxytetradecanoyl-[acyl-carrier-protein]:NADP+ oxidoreductase (IR09653)
   3-Oxotetradecanoyl-[acyl-carrier protein] + NADPH + H+ → R-3-hydroxy-myristoyl-ACP + NADP+
   Genes: (PP1914) or (PP2795) or (PP0581) or (PP2540) or (PP3553) or (PP2783)

591. Precorrin-6Y:NADP+ oxidoreductase (R) (IR07023)
   Precorrin 6X + NADPH + H+ → NADP+ + Precorrin 6Y
   Genes: PP4832

592. 3-Dimethylubiquinonol 3-methyltransferase (IR04300)
   2-Octaprenyl-3-methyl-5-hydroxy-6-methoxy-1,4-benzoquinol + S-Adenosyl-L-methionine → Ubiquinol-8 + H+ + S-Adenosyl-L-homocysteine
   Genes: PP1765

593. S-Adenosyl-L-methionine carboxy-lyase (IR03500)
   S-Adenosyl-L-methionine + H+ → S-Adenosylmethioninamine + CO2

594. uroporphyrinogen methyltransferase (IR04287)
   2 S-Adenosyl-L-methionine + Uroporphyrinogen III → Sirohydrochlorin + H+ + 2 S-Adenosyl-L-homocysteine
   Genes: (PP0188) or (PP3999) or (PP2090)

595. S-adenosylmethione:2-demethylmenaquinone methyltransferase (IR04289)
   S-Adenosyl-L-methionine + 2-Demethylmenaquinone 8 → Menaquinone 8 + H+ + S-Adenosyl-L-homocysteine
   Genes: PP5011

596. IR02607
   S-Adenosyl-L-methionine + 2-Octaprenyl-6-methoxy-1,4-benzoquinone → H+ + S-Adenosyl-L-homocysteine + 2-Octaprenyl-3-methyl-6-methoxy-1,4-benzoquinone
   Genes: PP5011

597. 2-Octaprenyl-3-methyl-6-methoxy-1,4-benzoquinol hydroxylase (IR08933)
   Oxygen + 2 2-Octaprenyl-3-methyl-6-methoxy-1,4-benzoquinone → 2 2-Octaprenyl-3-methyl-5-hydroxy-6-methoxy-1,4-benzoquinol
   Genes: PP5197

598. 2-Octaprenyl-6-hydroxyphenol + S-Adenosyl-L-methionine >=<2-Octaprenyl-6-methoxyphenol + S-Adenosyl-L-homocysteine (IR02605)
   2-Octaprenyl-6-hydroxyphenol + S-Adenosyl-L-methionine → 2-Octaprenyl-6-methoxyphenol + H+ + S-Adenosyl-L-homocysteine
   Genes: PP1765

599. 2-octaprenyl-6-methoxyphenol hydroxylase (IR02606)
   Oxygen + NADPH + 2-Octaprenyl-6-methoxyphenol + H+ → H2O + NADP+ + 2-Octaprenyl-6-methoxy-1,4-benzoquinone
   Genes: PP5199

600. Adenosine aminohydrolase (IR03708)
   H2O + Adenosine + H+ → NH4+ + Inosine
   Genes: PP0591

601. Adenosine ribohydrolase (IR00791)
   H2O + Adenosine → D-Ribose + Adenine
   Genes: PP2460

602. Xanthine:NAD+ oxidoreductase (IR00984)
   Hypoxanthine + H2O + NAD+ → H+ + Xanthine + NADH
   Genes: PP4279 and PP4278

603. N2-Succinyl-L-glutamate 5-semialdehyde:NAD+ oxidoreductase (RR04170)
   H2O + N2-Succinyl-L-glutamate 5-semialdehyde + NAD+ ⇌ N2-Succinyl-L-glutamate + 2 H+ + NADH
   Genes: PP4478

604. N2-Succinyl-L-glutamate + H2O >=< L-Glutamate + Succinate (IR00222)
   H2O + N2-Succinyl-L-glutamate → L-Glutamate + Succinate
   Genes: PP4475

605. L-Arginine iminohydrolase (IR00296)
   H2O + L-Arginine → NH4+ + L-Citrulline
   Genes: PP1001

606. L-Arginine carboxy-lyase (IR00307)
   L-Arginine + H+ → CO2 + Agmatine
   Genes: PP0567

607. Agmatine amidinohydrolase (IR03609)
   H2O + Agmatine → Urea + Putrescine
   Genes: (PP2196) or (PP4523)

608. Urea amidohydrolase (IR00095)
   Urea + H2O + 2 H+ → CO2 + 2 NH4+
   Genes: PP2844 and PP2843 and PP2845

609. L-Ornithine ammonia-lyase(cyclizing) (IR00374)
   L-Ornithine → L-Proline + NH4+
   Genes: (PP4431) or (PP3190) or (PP3533)

610. Ornithine Decarboxylase (IR08934)
   L-Ornithine + H+ → Putrescine + CO2
   Genes: PP0864

611. 3-Oxopropanoate:NAD+ oxidoreductase (decarboxylating,CoA-acetylating) (IR00406)
   3-Oxopropanoate + CoA + NAD+ → Acetyl-CoA + CO2 + NADH
   Genes: (PP0597) or (PP4667)

612. Succinate-semialdehyde:NADP+ oxidoreductase (IR00414)
   H2O + Succinate semialdehyde + NADP+ → NADPH + Succinate + 2 H+
   Genes: (PP4422) or (PP2488) or (PP0213)

613. (S)-Hydroxydecanoyl-CoA hydro-lyase (RR04090)
   (S)-Hydroxydecanoyl-CoA ⇌ H2O + trans-Dec-2-enoyl-CoA
   Genes: (PP2136) or (PP3283) or (PP3491) or (PP2217) or (PP4066) or (PP1412) or (PP1845) or (PP4030)

614. D-Glucitol:NAD+ 2-oxidoreductase (RR00540)
   D-Sorbitol + NAD+ ⇌ H+ + D-Fructose + NADH
   Genes: PP0552

615. 2'-Deoxyadenosine 5'-monophosphate phosphohydrolase (RR01145)
   dAMP + H2O ⇌ Orthophosphate + Deoxyadenosine
   Genes: (PP1414) or (PP1620) or (PP2531)

616. Deoxyadenosine aminohydrolase (IR01474)
   H2O + Deoxyadenosine + H+ → Deoxyinosine + NH4+
   Genes: PP0591

617. (S)-3-Hydroxytetradecanoyl-CoA hydro-lyase (RR04086)
   (S)-3-Hydroxytetradecanoyl-CoA ⇌ H2O + trans-Tetradec-2-enoyl-CoA
   Genes: (PP2136) or (PP3283) or (PP3491) or (PP2217) or (PP4066) or (PP1412) or (PP1845) or (PP4030)

618. 4-Carboxymuconolactone carboxy-lyase (RR02006)
   2-Carboxy-2,5-dihydro-5-oxofuran-2-acetate + H+ ⇌ CO2 + 2-Oxo-2,3-dihydrofuran-5-acetate
   Genes: (PP1381) or (PP3648)

619. 2-Oxo-2,5-dihydrofuran-5-acetate delta3-delat2-isomerase (RR02374)
   2,5-Dihydro-5-oxofuran-2-acetate ⇌ 2-Oxo-2,3-dihydrofuran-5-acetate
   Genes: PP3714

620. 4-Carboxymethylbut-3-en-4-olide enol-lactonohydrolase (IR01726)
   H2O + 2-Oxo-2,3-dihydrofuran-5-acetate → 3-Oxoadipate + H+
   Genes: PP1380

621. Palmitate:CoA ligase (AMP-forming) (RR00812)
   Palmitate + ATP + CoA ⇌ Pyrophosphate + Palmitoyl-CoA + AMP
   Genes: (PP4549) or (PP3458) or (PP4550)

622. Palmitoyl-CoA:oxygen 2-oxidoreductase (IR00811)
   FAD + Palmitoyl-CoA → trans-Hexadec-2-enoyl-CoA + FADH2
   Genes: (PP2437) or (PP2793) or (PP1893)

623. (S)-3-Hydroxyhexadecanoyl-CoA hydro-lyase (RR04085)
   (S)-3-Hydroxyhexadecanoyl-CoA ⇌ H2O + trans-Hexadec-2-enoyl-CoA
   Genes: (PP2136) or (PP3283) or (PP3491) or (PP2217) or (PP4066) or (PP1412) or (PP1845) or (PP4030)

624. (S)-Hydroxyhexanoyl-CoA hydro-lyase (RR04095)
   (S)-Hydroxyhexanoyl-CoA ⇌ H2O + trans-Hex-2-enoyl-CoA
   Genes: (PP2136) or (PP3283) or (PP3491) or (PP2217) or (PP4066) or (PP1412) or (PP1845) or (PP4030)

625. Hexanoyl-CoA:NAD+ trans-2-oxidoreductase (RR04096)
   Hexanoyl-CoA + NAD+ ⇌ trans-Hex-2-enoyl-CoA + H+ + NADH
   Genes: PP4948

626. 3-Isopropylmalate:NAD+ oxidoreductase (RR02468)
   3-Isopropylmalate + NAD+ ⇌ 3-Carboxy-4-methyl-2-oxopentanoate + H+ + NADH
   Genes: PP1988

627. 4-Methyl-2-oxopentanoate + CO2 >=<3-Carboxy-4-methyl-2-oxopentanoate (R) (IR08155)
   3-Carboxy-4-methyl-2-oxopentanoate + H+ → 4-Methyl-2-oxopentanoate + CO2

628. L-Leucine:NAD+ oxidoreductase(deaminating) (RR00708)
   H2O + L-Leucine + NAD+ ⇌ 4-Methyl-2-oxopentanoate + NH4+ + H+ + NADH
   Genes: PP4617

629. 4-Methyl-2-oxopentanoate:NAD+ oxidoreductase(CoA-mehtylpropanoylating) (IR03777)
   4-Methyl-2-oxopentanoate + CoA + NAD+ → 3-Methylbutanoyl-CoA + CO2 + NADH
   Genes: PP4404 and PP4401 and PP4402 and PP4403

630. 3-Methylbutanoyl-CoA:(acceptor) 2,3-oxidoreductase (IR02277)
   FAD + 3-Methylbutanoyl-CoA → 3-Methylcrotonyl-CoA + FADH2
   Genes: (PP2437) or (PP2793) or (PP4064)

631. 3-Hydroxyisopentyl-CoA hydro-lyase (RR02299)
   3-Hydroxyisovaleryl-CoA ⇌ H2O + 3-Methylcrotonyl-CoA
   Genes: (PP2136) or (PP3283) or (PP3491) or (PP2217) or (PP4066) or (PP1412) or (PP1845) or (PP4030)

632. 3-Methylcrotonoyl-CoA:carbon-dioxide ligase (ADP-forming) (IR02300)
   HCO3 + 3-Methylcrotonyl-CoA + ATP → ADP + Orthophosphate + 3-Methylglutaconyl-CoA + H+
   Genes: PP4065 and PP4067

633. (S)-3-Hydroxy-3-methylglutaryl-CoA hydro-lyase (R) (IR05519)
   H2O + 3-Methylglutaconyl-CoA → (S)-3-Hydroxy-3-methylglutaryl-CoA
   Genes: PP4066

634. (S)-3-Hydroxy-3-methylglutaryl-CoA acetoacetate-lyase (IR00832)
   (S)-3-Hydroxy-3-methylglutaryl-CoA → Acetyl-CoA + Acetoacetate
   Genes: PP3540

635. 4-Methyl-2-oxopentanoate:lipoamide oxidoreductase(decarboxylatingand acceptor-2-methylpropanoylating) (IR00935)
   Lipoamide + 4-Methyl-2-oxopentanoate + H+ → S-(3-Methylbutanoyl)-dihydrolipoamide + CO2
   Genes: PP4404 and PP4401 and PP4402 and PP4403

636. ATP:nucleoside-diphosphate phosphatransferase (RR02032)
   H+ + ATP + dIDP ⇌ dITP + ADP
   Genes: PP0849

637. ATP:polyphosphate phosphotransferase (RR00098)
   Pyrophosphate + ATP ⇌ ADP + Inorganic triphosphate
   Genes: PP5217

638. Cobalt-precorrin 6 + NADPH + H+ >=< Cobalt-dihydro-precorrin 6 +NADP+ (RR03162)
   NADPH + Cobalt-precorrin 6 + H+ ⇌ Cobalt-dihydro-precorrin 6 + NADP+
   Genes: PP4832

639. (S)-3-Hydroxydodecanoyl-CoA hydro-lyase (RR02322)
   (S)-3-Hydroxydodecanoyl-CoA ⇌ H2O + 2-trans-Dodecenoyl-CoA
   Genes: (PP2136) or (PP3283) or (PP3491) or (PP2217) or (PP4066) or (PP1412) or (PP1845) or (PP4030)

640. succinate dehyrdogenase (RR04368)
   Ubiquinone-8 + FADH2 ⇌ FAD + Ubiquinol-8
   Genes: PP4190 and PP4191 and PP4192 and PP4193

641. Propanoate:CoA ligase (AMP-forming) (RR00827)
   Propanoate + 2 H+ + ATP ⇌ Pyrophosphate + Propinol adenylate
   Genes: (PP4702) or (PP4487) or (PP2351) or (PP2213)

642. D-Glucuronolactone lactonohydrolase (RR03664)
   H2O + D-Glucuronolactone ⇌ D-Glucuronate + H+

643. CO2 transporter via diffusion (RR08672)
   CO2[e] ⇌ CO2

644. adenylate kinase (RR08879)
   AMP + ATP ⇌ 2 ADP
   Genes: PP1506

645. NH4+-NH3 equilibration (RR09005)
   NH4+ ⇌ H+ + NH3

646. Itaconate:CoA ligase (ADP-forming) (RR01349)
   Itaconate + 3 H+ + ATP + CoA ⇌ ADP + Orthophosphate + Itaconyl-CoA
   Genes: PP4185 and PP4186

647. 2-Deoxy-D-ribose 5-phosphate + ADP >=< Deoxyribose + ATP (RR01593)
   ADP + 2-Deoxy-D-ribose 5-phosphate + H+ ⇌ Deoxyribose + ATP
   Genes: PP2458

648. 4-(phosphonooxy)threonine:NAD oxidoreductase (RR03182)
   O-Phospho-4-hydroxy-L-threonine + H+ + NAD+ ⇌ 3-Amino-2-oxopropyl phosphate + CO2 + NADH
   Genes: PP0402